One subsystem of Draft network from reut st, a genome-scale metabolic model of Ralstonia pseudosolanacearum GMI1000: 19 reactions and 1 gene.
The model file names no subsystems; reactions are grouped by the subsystem or pathway that their identifiers have in BiGG, VMH, KEGG or MetaCyc, so a group may be only a fragment of its pathway.

- trans 3 Hydroxycinnamate [extracellular space] + H [extracellular space] <=> trans 3 Hydroxycinnamate [cytosol] + H [cytosol]. 3-hydroxycinnamic acid transport via proton symport, reversible, encoded by NOGPR.
- Guanine [extracellular space] + H [extracellular space] => Guanine [cytosol] + H [cytosol]. guanine transport in via proton symport, encoded by NOGPR.
- H [extracellular space] + D_Galactarate [extracellular space] <=> D_Galactarate [cytosol] + H [cytosol]. D-galactarte transport via proton, encoded by NOGPR.
- H [extracellular space] + Xanthine [extracellular space] => Xanthine [cytosol] + H [cytosol]. xanthine transport in via proton symport, encoded by NOGPR.
- H [extracellular space] + Glycine betaine [extracellular space] <=> H [cytosol] + Glycine_betaine [cytosol]. Glycine betaine transport via proton symport, reversible, encoded by NOGPR.
- 4_Aminobutanoate [cytosol] + L_Glutamate [extracellular space] <=> L_Glutamate [cytosol] + 4_Aminobutanoate [extracellular space]. 4-aminobutyrate/gluta mate antiport, encoded by NOGPR.
- 1_Butanol [extracellular space] + H [extracellular space] <=> 1_Butanol [cytosol] + H [cytosol]. Butyrate transport via proton symport, reversible, encoded by NOGPR.
- H [extracellular space] + Phenylpropanoate [extracellular space] <=> Phenylpropanoate [cytosol] + H [cytosol]. 3-phenylpropionate transport via proton symport, reversible, encoded by NOGPR.
- Acetoacetate [extracellular space] + H [extracellular space] <=> H [cytosol] + Acetoacetate [cytosol]. acetoacetate transport via proton symport, encoded by NOGPR.
- Allantoin [extracellular space] + H [extracellular space] <=> Allantoin [cytosol] + H [cytosol]. allantoin transport in via proton symport, encoded by NOGPR.
- Cyanate [extracellular space] + H [extracellular space] => Cyanate [cytosol] + H [cytosol]. Cyanate transport via proton symport, encoded by NOGPR.
- Choline [extracellular space] + ATP [cytosol] + H2O [cytosol] => Phosphate [cytosol] + ADP [cytosol] + Choline [cytosol] + H [cytosol]. choline transport via ABC system, encoded by NOGPR.
- H [extracellular space] + 3__3_Hydroxy_phenyl__propanoic acid [extracellular space] <=> H [cytosol] + 3__3_Hydroxy_phenyl__propanoic acid [cytosol]. hydroxyphenyl)propi onate transport via proton symport, reversible, encoded by NOGPR.
- Uracil [extracellular space] + H [extracellular space] <=> Uracil [cytosol] + H [cytosol]. uracil transport in via proton symport, reversible, encoded by NOGPR.
- Glycine betaine [extracellular space] + ATP [cytosol] + H2O [cytosol] => ADP [cytosol] + H [cytosol] + Glycine_betaine [cytosol] + Phosphate [cytosol]. Glycine betaine transport via ABC system, encoded by NOGPR.
- H [extracellular space] + L_Alanine [extracellular space] <=> H [cytosol] + L_Alanine [cytosol]. L-alanine reversible transport via proton symport, encoded by NOGPR.
- L_Ornithine [cytosol] + L_Arginine [extracellular space] <=> L_Ornithine [extracellular space] + L_Arginine [cytosol]. arginine/ornithine antiporter, encoded by NOGPR.
- Succinate [cytosol] + L Tartaric acid [extracellular space] <=> L Tartaric acid [cytosol] + Succinate [extracellular space]. Tartrate/succinate antiporter, encoded by NOGPR.
- ATP [cytosol] + H2O [cytosol] + Succinate [extracellular space] => ADP [cytosol] + Succinate [cytosol] + Phosphate [cytosol] + H [cytosol]. Succinate transport via ABC system, encoded by NOGPR.

Subsystem: Putative Transporters